# Cardiolipin Biosynthesis CL(10:0/16:1(9Z)/18:1(11Z)/26:0) (SMP0004740, PW005538)

Organism: Saccharomyces cerevisiae
Category: Metabolite Pathway / Metabolic

## Description
The biosynthesis of cardiolipin (CL) begins in the endoplasmic reticulum. Glycerone phosphate interacts with an NADPH resulting in the release of NADP and glycerol 3-phosphate. Glycerol 3-phosphate reacts with glycerol-3-phosphate O-acyltransferase resulting in the release of 1-acyl-sn-glycerol 3-phosphate (lysophosphatidic acid or LysoPA). The resulting compound reacts with an acyl-CoA via lysophosphatidate acyltransferase, resulting in the release of a phosphatidic acid (PA or 1,2-diacyl-sn-glycerol 3-phosphate). Phosphatidic acid is transported to the mitochondrial outer membrane. Once in, it gets transported into the mitochondrial inner membrane. The phosphatidic acid reacts with cytidine triphosphate through a phosphatidate cytidyltransferase resulting in the release of a CDP-diacylglycerol (CDP-DG). The resulting compound reacts with a glycerol 3-phosphate through a CDP-diacylglycerol-glycerol-3-phosphate 3-phosphatidyltransferase resulting in the release of cytidine monophosphate and phosphatidylglycerophosphate (PGP). PGP reacts with phosphatidylglycerophosphatase GEP4 resulting in the release of phosphatidylglycerol (PG). PG reacts with a CDP-DG through a cardiolipin synthase resulting in the release of CL and cytidine monophosphate. Cardiolipin remodelling begins with the removal of an acyl chain to form 1-monolysocardiolipin (1-MLCL) via the lipase Cld1p. This is followed by the enzyme Taz1p transferring an acyl chain from a phospholipid (e.g. phosphatidylcholine) to reform cardiolipin.

## Reactions and transport
1. Hydrogen Ion + Glycerone phosphate + NADPH => NADP + Glycerol 3-phosphate
2. (2E)-Hexadecenoyl-CoA + Glycerol 3-phosphate => Coenzyme A + 1-palmitoylglycerol 3-phosphate; catalysed by Glycerol-3-phosphate O-acyltransferase (GPT2, SCT1)
3. Palmityl-CoA + 1-palmitoylglycerol 3-phosphate => Coenzyme A + PA(10:0/16:1(9Z)); catalysed by oleoyl-CoA: lysophosphatidate acyltransferase (LOA1, ALE1, TGL4, SLC1, TGL5)
4. Transport: PA(10:0/16:1(9Z)) [Mitochondrial Outer Membrane] => PA(10:0/16:1(9Z)) [Inner Membrane]; transporter: Ups1/Mdm35p heterodimer (UPS1, MDM35)
5. Transport: PA(10:0/16:1(9Z)) [Endoplasmic Reticulum] => PA(10:0/16:1(9Z)) [Mitochondrial Outer Membrane]; transporter: ERMES COMPLEX (MMM1, MDM12, MDM10, MDM34)
6. PA(10:0/16:1(9Z)) + Cytidine triphosphate + Hydrogen Ion => CDP-DG(10:0/16:1(9Z)) + Pyrophosphate; catalysed by Phosphatidate cytidylyltransferase (CDS1, TAM41); EC 2.7.7.41
7. CDP-DG(10:0/16:1(9Z)) + Glycerol 3-phosphate => Cytidine monophosphate + PGP(16:0/16:0) + Hydrogen Ion; catalysed by CDP-diacylglycerol--glycerol-3-phosphate 3-phosphatidyltransferase (PGS1); EC 2.7.8.5
8. Water + PGP(16:0/16:0) => PG(16:0/16:0) + Phosphate; catalysed by Phosphatidylglycerophosphatase GEP4, mitochondrial (GEP4); EC 3.1.3.27
9. PG(16:0/16:0) + CDP-DG(18:1(11Z)/26:0) => Cytidine monophosphate + Hydrogen Ion + CL(10:0/16:1(9Z)/18:1(11Z)/26:0); catalysed by Cardiolipin synthase (CMP-forming) (CRD1); EC 2.7.8.41
10. CL(10:0/16:1(9Z)/18:1(11Z)/26:0) => CL(10:0/16:1(9Z)/18:1(11Z)/26:0) (the change is not specified)
11. CL(10:0/16:1(9Z)/18:1(11Z)/26:0) => 1-MLCL(0:0/16:0/16:0/16:0); catalysed by lipase Cldp1 (CENPK1137D_3078)
12. 1-MLCL(0:0/16:0/16:0/16:0) => 2-MLCL(16:0/16:0/16:0/0:0)
13. 2-MLCL(16:0/16:0/16:0/0:0) => 2-MLCL(16:0/16:0/16:0/0:0) (the change is not specified)
14. 2-MLCL(16:0/16:0/16:0/0:0) => CL(10:0/16:1(9Z)/18:1(11Z)/26:0); catalysed by transacylase Taz1p (CENPK1137D_1833)

## Proteins
Glycerol-3-phosphate O-acyltransferase 2 (GPT2, P36148); Glycerol-3-phosphate O-acyltransferase 1 (SCT1, P32784); acyl-CoA:lyso-phospholipid acyltransferase (ALE1, Q08548); Probable 1-acyl-sn-glycerol-3-phosphate acyltransferase (SLC1, P33333); Lipase 4 (TGL4, P36165); Lysophosphatidic acid:oleoyl-CoA acyltransferase 1 (LOA1, Q06508); Lipase 5 (TGL5, Q12043); CDP-diacylglycerol--glycerol-3-phosphate 3-phosphatidyltransferase (PGS1, P25578); Phosphatidate cytidylyltransferase, mitochondrial (TAM41, P53230); Phosphatidylglycerophosphatase GEP4, mitochondrial (GEP4, P38812); Protein UPS1, mitochondrial (UPS1, Q05776); Mitochondrial distribution and morphology protein 34 (MDM34, P53083); Phosphatidate cytidylyltransferase (CDS1, P38221); Mitochondrial distribution and morphology protein 35 (MDM35, O60200); Maintenance of mitochondrial morphology protein 1 (MMM1, P41800); Mitochondrial distribution and morphology protein 10 (MDM10, P18409); Mitochondrial distribution and morphology protein 12 (MDM12, Q92328); Cardiolipin synthase (CMP-forming) (CRD1, Q07560); lipase Cldp1 (CENPK1137D_3078, N1P9W4); transacylase Taz1p (CENPK1137D_1833, N1NWI7)

## Metabolites
(2E)-Hexadecenoyl-CoA; 1-MLCL(0:0/16:0/16:0/16:0); 1-palmitoylglycerol 3-phosphate; 2-MLCL(16:0/16:0/16:0/0:0); CDP-DG(10:0/16:1(9Z)); CDP-DG(18:1(11Z)/26:0); CL(10:0/16:1(9Z)/18:1(11Z)/26:0); Coenzyme A; Cytidine monophosphate; Cytidine triphosphate; Glycerol 3-phosphate; Glycerone phosphate; Hydrogen Ion; NADP; NADPH; PA(10:0/16:1(9Z)); PG(16:0/16:0); PGP(16:0/16:0); Palmityl-CoA; Phosphate; Pyrophosphate; Water

## References
PMID 8196651, PMID 7961476, PMID 15210723, PMID 7476212, PMID 8789261, PMID 9169874, PMID 11544256, PMID 8196765, PMID 24374639, PMID 7608137, PMID 1332308, PMID 8972579, PMID 8203164